One subsystem of EMBL GEMs Clostridium saccharogumia DSM 17460, a genome-scale metabolic model of Clostridium saccharogumia DSM 17460: 3 reactions and 2 genes.
The model file names no subsystems; reactions are grouped by the subsystem or pathway that their identifiers have in BiGG, VMH, KEGG or MetaCyc, so a group may be only a fragment of its pathway.

1. L-2,3,4,5-tetrahydrodipicolinate N2-acetyltransferase, EC 2.3.1.89
   Acetyl-CoA + H2O + 2,3,4,5-Tetrahydrodipicolinate → CoA + N-Acetyl-L-2-amino-6-oxopimelate  (cytosol)
   Genes: WP_024722304.1

2. E N-acetyl-L,L-diaminopimelate aminotransferase, EC 2.6.1.-
   L-Glutamate + N-Acetyl-L-2-amino-6-oxopimelate ⇌ 2-Oxoglutarate + N6-Acetyl-LL-2,6-diaminoheptanedioate  (cytosol)
   Genes: WP_027089715.1

3. N-acetyl-L,L-diaminopimelate deacetylase, EC 3.5.1.47
   H2O + N6-Acetyl-LL-2,6-diaminoheptanedioate ⇌ LL-2,6-Diaminoheptanedioate + Acetate  (cytosol)

Subsystem: Lysine biosynthesis